One subsystem of Carnobacterium_maltaromaticum_S41_bc36__testmultiplegenomes.RAST.fbamodel (TheMEMOLab/SalmonMicrobialGenomeAtlas_SMGA), a genome-scale metabolic model of Carnobacterium maltaromaticum: 5 reactions and 6 genes.
The model file names no subsystems; reactions are grouped by the subsystem or pathway that their identifiers have in BiGG, VMH, KEGG or MetaCyc, so a group may be only a fragment of its pathway.

1. 2 5 Diaminopyrimidine nucleoside triphosphate mutase, EC 3.5.4.16
   2,5-Diaminopyrimidine nucleoside triphosphate <=> 2,5-Diamino-6-(5'-triphosphoryl-3',4'-trihydroxy-2'-oxopentyl)- amino-4-oxopyrimidine  (cytosol_0)
   Genes: Carnobacterium_maltaromaticum_S41_bc36__testmultiplegenomes.RAST.CDS.4010

2. 2 Amino 4 hydroxy 6 erythro 1 2 3 trihydroxypropyl dihydropteridine triphosphate hydrolase, EC 3.5.4.16
   2,5-Diamino-6-(5'-triphosphoryl-3',4'-trihydroxy-2'-oxopentyl)- amino-4-oxopyrimidine => H2O + 7,8-Dihydroneopterin 3'-triphosphate  (cytosol_0)
   Genes: Carnobacterium_maltaromaticum_S41_bc36__testmultiplegenomes.RAST.CDS.2000 or Carnobacterium_maltaromaticum_S41_bc36__testmultiplegenomes.RAST.CDS.1999

3. 5 6 7 8 tetrahydrobiopterin NAD plus oxidoreductase, EC 1.5.1.34, 1.6.99.7
   NADH + H+ + Dihydrobiopterin <=> NAD + Tetrahydrobiopterin  (cytosol_0)
   Genes: Carnobacterium_maltaromaticum_S41_bc36__testmultiplegenomes.RAST.CDS.3592

4. 5 6 7 8 tetrahydrobiopterin NADP plus oxidoreductase, EC 1.5.1.34
   NADPH + H+ + Dihydrobiopterin <=> NADP + Tetrahydrobiopterin  (cytosol_0)
   Genes: Carnobacterium_maltaromaticum_S41_bc36__testmultiplegenomes.RAST.CDS.3592

5. 7,8-dihydropteroate:L-glutamate ligase (ADP-forming), EC 6.3.2.12, 6.3.2.17
   ATP + L-Glutamate + Dihydropteroate => ADP + Phosphate + H+ + Dihydrofolate  (cytosol_0)
   Genes: (Carnobacterium_maltaromaticum_S41_bc36__testmultiplegenomes.RAST.CDS.1476 or Carnobacterium_maltaromaticum_S41_bc36__testmultiplegenomes.RAST.CDS.1477) and (Carnobacterium_maltaromaticum_S41_bc36__testmultiplegenomes.RAST.CDS.1477 or Carnobacterium_maltaromaticum_S41_bc36__testmultiplegenomes.RAST.CDS.1476)

Genes: Carnobacterium_maltaromaticum_S41_bc36__testmultiplegenomes.RAST.CDS.2000, Carnobacterium_maltaromaticum_S41_bc36__testmultiplegenomes.RAST.CDS.1999, Carnobacterium_maltaromaticum_S41_bc36__testmultiplegenomes.RAST.CDS.4010, Carnobacterium_maltaromaticum_S41_bc36__testmultiplegenomes.RAST.CDS.3592, Carnobacterium_maltaromaticum_S41_bc36__testmultiplegenomes.RAST.CDS.1476, Carnobacterium_maltaromaticum_S41_bc36__testmultiplegenomes.RAST.CDS.1477

Subsystem: Folate biosynthesis